# Nitrogen metabolism - Rhodopseudomonas sp. P1
KEGG pathway rhoe00910
Organism: Rhodopseudomonas sp. P1 (Prokaryotes > Bacteria > Alphaproteobacteria > Rhodopseudomonas)
Projected from a reference pathway through KEGG orthologs, so not all of it need apply to this organism.
Only part of this genome's gene assignments is listed here.
Class: Metabolism > Energy metabolism

Denitrification, nitrate => nitrogen (module M00529, partly present)
1) Nitrate <=> Nitrite. Reaction R00798.
2) Nitrite => Nitric oxide. Nitric oxide + H2O + Ferricytochrome c <=> Nitrite + Ferrocytochrome c + H+ (R00783, EC 1.7.2.1). Catalysed by nitrite reductase (NO-forming): nirK (LRC39_20915). Alternatively: Nitric oxide + H2O + Oxidized azurin <=> Nitrite + Reduced azurin + H+ (R00785, EC 1.7.2.1). Catalysed by nitrite reductase (NO-forming): nirK.
3) Nitric oxide => Nitrous oxide. Reaction R00294.
4) Nitrous oxide => Nitrogen. Nitrogen + 2 Ferricytochrome c + H2O <=> Nitrous oxide + 2 Ferrocytochrome c + 2 H+ (R02804, EC 1.7.2.4). Catalysed by nitrous-oxide reductase: nosZ (LRC39_10540).

Further reactions
  Nitrogen => Ammonia. 16 ATP + Nitrogen + 8 Reduced ferredoxin + 8 H+ + 16 H2O <=> 16 Orthophosphate + 16 ADP + 8 Oxidized ferredoxin + 2 Ammonia + Hydrogen (R05185, EC 1.18.6.1). Catalysed by nitrogenase delta subunit: anfG (LRC39_07135).
  L-Glutamate <=> Ammonia. L-Glutamate + NADP+ + H2O <=> 2-Oxoglutarate + Ammonia + NADPH + H+ (R00248, EC 1.4.1.13). Catalysed by glutamate synthase (NADPH) large chain: gltB (LRC39_04705).
  L-Glutamine => L-Glutamate. 2 L-Glutamate + NADP+ <=> L-Glutamine + 2-Oxoglutarate + NADPH + H+ (R00114, EC 1.4.1.13). Catalysed by glutamate synthase (NADPH) large chain: gltB.
  HCO3- + Cyanate => Carbamate. Cyanate + H+ + HCO3- <=> CO2 + Carbamate (R03546, EC 4.2.1.104). Catalysed by cyanate lyase: cynS (LRC39_10895).

Other genes on the map
  ntrB (LRC39_10885): nitrate/nitrite transport system permease protein [K15577]
